THIAMINE METABOLISM in an organism or community that the file does not name
Subsystem of reduced_model_S19 (LewisLabUCSD/iCHO3K), a genome-scale metabolic model of an organism or community that the file does not name. It holds 3 reactions and 1 gene.

reaction | equation | compartment | EC | gene rule | PMID
thiamin pyrophosphatase, mitochondrial | h2o + thiamine diphosphate -> H+ + phosphate + thiamin monophosphate | mitochondrion | 3.6.1, 3.6.1.-, 3.6.1.15 | - | -
thiamin phosphatase | h2o + thiamin monophosphate -> phosphate + thiamin | cytosol | 3.1.3.2 | - | -
Thiamin pyrophosphokinase (EC 2.7.6.2) | atp c10h12n5o13p3 + thiamin -> amp c10h12n5o7p + H+ + thiamine diphosphate | cytosol | 2.7.6.2 | Tpk1 | -